One subsystem of ECOR32_model (tsuruubi/ECORMA), a genome-scale metabolic model of an organism or community that the file does not name: 149 reactions and 135 genes.
The model file names no subsystems; reactions are grouped by the subsystem or pathway that their identifiers have in BiGG, VMH, KEGG or MetaCyc, so a group may be only a fragment of its pathway.

- 2',3'-Cyclic UMP + H2O => 3 UMP + H+ in the periplasm. 2',3'-cyclic-nucleotide phosphodiesterase (UMP) (periplasm) (EC 3.1.4.16), encoded by ECOR32_cds_3487.
- 3 UMP + H2O => Phosphate + Uridine in the periplasm. 3'-nucleotidase (UMP) (periplasm) (EC 3.1.3.6), encoded by ECOR32_cds_1344 or ECOR32_cds_3487.
- 2',3'-Cyclic CMP + H2O => 3 CMP + H+ in the periplasm. 2',3'-cyclic-nucleotide phosphodiesterase (CMP) (periplasm) (EC 3.1.4.16), encoded by ECOR32_cds_3487.
- 3 CMP + H2O => Cytidine + Phosphate in the periplasm. 3'-nucleotidase (CMP) (periplasm) (EC 3.1.3.6), encoded by ECOR32_cds_0915 or ECOR32_cds_1344 or ECOR32_cds_3487.
- 2',3'-Cyclic AMP + H2O => 3 AMP + H+ in the periplasm. 2',3'-cyclic-nucleotide phosphodiesterase (AMP) (periplasm) (EC 3.1.4.16), encoded by ECOR32_cds_3487.
- 3 AMP + H2O => Adenosine + Phosphate in the periplasm. 3'-nucleotidase (AMP) (periplasm) (EC 3.1.3.6), encoded by ECOR32_cds_0915 or ECOR32_cds_1344 or ECOR32_cds_3487.
- 2',3'-Cyclic GMP + H2O => Guanosine 3 phosphate + H+ in the periplasm. 2',3'-cyclic-nucleotide phosphodiesterase (GMP) (periplasm) (EC 3.1.4.16), encoded by ECOR32_cds_3487.
- Guanosine 3 phosphate + H2O => Guanosine + Phosphate in the periplasm. 3'-nucleotidase (GMP) (periplasm) (EC 3.1.3.6), encoded by ECOR32_cds_1344 or ECOR32_cds_3487.
- AMP + ATP <=> 2 ADP in the cytosol. Adenylate kinase (EC 2.7.4.3), encoded by ECOR32_cds_1247.
- AMP + GTP <=> ADP + GDP in the cytosol. Adentylate kinase (GTP) (EC 2.7.4.10, 2.7.4.4), encoded by ECOR32_cds_1247.
- ATP => CAMP + Diphosphate in the cytosol. Adenylate cyclase (EC 4.6.1.1), encoded by ECOR32_cds_2741 or ECOR32_cds_3542 or ECOR32_cds_3867.
- CAMP + H2O => AMP + H+ in the cytosol. 3',5'-cyclic-nucleotide phosphodiesterase (EC 3.1.4.17, 3.1.4.53), encoded by ECOR32_cds_0981 or ECOR32_cds_2716 or ECOR32_cds_4250.
- ADPribose + H2O => AMP + 2 H+ + Alpha-D-Ribose 5-phosphate in the cytosol. ADPribose diphosphatase (EC 3.6.1.13), encoded by ECOR32_cds_1993 or ECOR32_cds_2718.
- AMP + H2O => Adenine + Alpha-D-Ribose 5-phosphate in the cytosol. AMP nucleosidase (EC 3.2.2.4), encoded by ECOR32_cds_2484.
- Adenine + H2O + H+ => Hypoxanthine + Ammonium in the cytosol. Adenine deaminase (EC 3.5.4.2), encoded by ECOR32_cds_2223.
- H2O + Hypoxanthine + NAD+ => H+ + NADH + Xanthine in the cytosol. Hypoxanthine dehydrogenase (EC 1.17.1.4), encoded by ECOR32_cds_0784 or ECOR32_cds_0785 or ECOR32_cds_0790 or ECOR32_cds_1452 or ECOR32_cds_1454 or (ECOR32_cds_1452 and ECOR32_cds_1453) or (ECOR32_cds_0797 and ECOR32_cds_0798 and ECOR32_cds_0799).
- Phosphate + Xanthosine <=> Alpha-D-Ribose 1-phosphate + Xanthine in the cytosol. Purine-nucleoside phosphorylase (Xanthosine) (EC 2.4.2.-, 2.4.2.1), encoded by ECOR32_cds_1749.
- Adenosine + Phosphate <=> Adenine + Alpha-D-Ribose 1-phosphate in the cytosol. Purine-nucleoside phosphorylase (Adenosine) (EC 2.4.2.1), encoded by ECOR32_cds_3312.
- Adenine + 5-Phospho-alpha-D-ribose 1-diphosphate => AMP + Diphosphate in the cytosol. Adenine phosphoribosyltransferase (EC 2.4.2.7, 2.4.2.8), encoded by ECOR32_cds_1252.
- Deoxyadenosine + Phosphate <=> 2-Deoxy-D-ribose 1-phosphate + Adenine in the cytosol. Purine-nucleoside phosphorylase (Deoxyadenosine) (EC 2.4.2.1), encoded by ECOR32_cds_3312.
- Deoxyuridine + Phosphate <=> 2-Deoxy-D-ribose 1-phosphate + Uracil in the cytosol. Deoxyuridine phosphorylase (EC 2.4.2.1, 2.4.2.2, 2.4.2.3, 2.4.2.4), encoded by ECOR32_cds_3310 or ECOR32_cds_3312.
- Deoxyguanosine + Phosphate <=> 2-Deoxy-D-ribose 1-phosphate + Guanine in the cytosol. Purine-nucleoside phosphorylase (Deoxyguanosine) (EC 2.4.2.1, 2.4.2.4), encoded by ECOR32_cds_1749 or ECOR32_cds_3312.
- Deoxyinosine + Phosphate <=> 2-Deoxy-D-ribose 1-phosphate + Hypoxanthine in the cytosol. Purine-nucleoside phosphorylase (Deoxyinosine) (EC 2.4.2.1, 2.4.2.4), encoded by ECOR32_cds_1749 or ECOR32_cds_3312.
- Phosphate + Thymidine <=> 2-Deoxy-D-ribose 1-phosphate + Thymine in the cytosol. Thymidine phosphorylase (EC 2.4.2.2, 2.4.2.4), encoded by ECOR32_cds_3310.
- Hypoxanthine + 5-Phospho-alpha-D-ribose 1-diphosphate => IMP + Diphosphate in the cytosol. Hypoxanthine phosphoribosyltransferase (Hypoxanthine) (EC 2.4.2.8), encoded by ECOR32_cds_1462 or ECOR32_cds_3650.
- H2O + IMP => Inosine + Phosphate in the cytosol. 5'-nucleotidase (IMP) (EC 3.1.3.5, 3.1.3.99), encoded by ECOR32_cds_0915 or ECOR32_cds_1995.
- H2O + Inosine => Hypoxanthine + D-Ribose in the cytosol. Inosine hydrolase (EC 3.2.2.1, 3.2.2.2, 3.2.2.8), encoded by ECOR32_cds_3018.
- Inosine + Phosphate <=> Hypoxanthine + Alpha-D-Ribose 1-phosphate in the cytosol. Purine-nucleoside phosphorylase (Inosine) (EC 2.4.2.1, 2.4.2.15), encoded by ECOR32_cds_1749 or ECOR32_cds_3312.
- Guanosine + Phosphate <=> Guanine + Alpha-D-Ribose 1-phosphate in the cytosol. Purine-nucleoside phosphorylase (Guanosine) (EC 2.4.2.1, 2.4.2.15), encoded by ECOR32_cds_1749 or ECOR32_cds_3312.
- Guanine + H2O + H+ => Ammonium + Xanthine in the cytosol. Guanine deaminase (EC 3.5.4.3), encoded by ECOR32_cds_0782 or ECOR32_cds_0786.
- H2O + NAD+ + Xanthine => H+ + NADH + Urate in the cytosol. Xanthine dehydrogenase (EC 1.17.1.4), encoded by ECOR32_cds_0785 or ECOR32_cds_0790 or (ECOR32_cds_1452 and ECOR32_cds_1453) or (ECOR32_cds_0797 and ECOR32_cds_0798 and ECOR32_cds_0799).
- 5-Phospho-alpha-D-ribose 1-diphosphate + Xanthine => Diphosphate + Xanthosine 5'-phosphate in the cytosol. Xanthine phosphoribosyltransferase (EC 2.4.2.22, 2.4.2.8), encoded by ECOR32_cds_1462.
- H2O + Xanthosine 5'-phosphate => Phosphate + Xanthosine in the cytosol. 5'-nucleotidase (XMP) (EC 3.1.3.5), encoded by ECOR32_cds_0915.
- H2O + Xanthosine => D-Ribose + Xanthine in the cytosol. Xanthosine hydrolase (EC 3.2.2.1), encoded by ECOR32_cds_3018.
- Guanine + 5-Phospho-alpha-D-ribose 1-diphosphate => GMP + Diphosphate in the cytosol. Guanine phosphoribosyltransferase (EC 2.4.2.22, 2.4.2.7, 2.4.2.8), encoded by ECOR32_cds_1462 or ECOR32_cds_3650.
- ATP + GMP <=> ADP + GDP in the cytosol. Guanylate kinase (GMP:ATP) (EC 2.7.4.8), encoded by ECOR32_cds_2244.
- GMP + H2O => Guanosine + Phosphate in the cytosol. 5'-nucleotidase (GMP) (EC 3.1.3.5), encoded by ECOR32_cds_0915 or ECOR32_cds_1995 or ECOR32_cds_2882.
- ATP + Guanosine => ADP + GMP + H+ in the cytosol. Guanosine kinase (EC 2.7.1.73), encoded by ECOR32_cds_1244.
- Phosphate + Uridine <=> Alpha-D-Ribose 1-phosphate + Uracil in the cytosol. Pyrimidine-nucleoside phosphorylase (uracil) (EC 2.4.2.2, 2.4.2.3), encoded by ECOR32_cds_3512.
- 5,6-dihydrouracil + NAD+ <=> H+ + NADH + Uracil in the cytosol. Dihydrouracil dehydrogenase (NAD) (EC 1.3.1.1), encoded by ECOR32_cds_0546 or ECOR32_cds_0547 or (ECOR32_cds_0546 and ECOR32_cds_0547).
- H+ + NADH + O2 + Uracil => NAD+ + Ureidoacrylate peracid in the cytosol. Pyrimidine oxygenase, encoded by ECOR32_cds_1201 or (ECOR32_cds_1201 and ECOR32_cds_1206).
- H2O + Ureidoacrylate peracid => Carbamate + H+ + Peroxyaminoacrylate in the cytosol. Peroxyureidoacrylate hydrolase (EC 3.5.1.110), encoded by ECOR32_cds_1205.
- Carbamate + 2 H+ => CO2 + Ammonium in the cytosol. Carbamate deaminase (EC 3.5.1.110, 4.2.1.104), spontaneous (no gene).
- NADH + Peroxyaminoacrylate => 3-Aminoacrylate + H2O + NAD+ in the cytosol. Peroxyaminoacrylate reductase, encoded by ECOR32_cds_1204.
- 3-Aminoacrylate + H2O + H+ => Malonate semialdehyde + Ammonium in the cytosol. 3-aminoacrylate hydrolase (EC 3.5.1.-), encoded by ECOR32_cds_1203.
- 5-Phospho-alpha-D-ribose 1-diphosphate + Uracil => Diphosphate + UMP in the cytosol. Uracil phosphoribosyltransferase (EC 2.4.2.9), encoded by ECOR32_cds_1835.
- H2O + UMP => Phosphate + Uridine in the cytosol. 5'-nucleotidase (UMP) (EC 3.1.3.5), encoded by ECOR32_cds_0915 or ECOR32_cds_2882 or ECOR32_cds_3301.
- ATP + Uridine => ADP + H+ + UMP in the cytosol. Uridine kinase  ATPUridine (EC 2.7.1.213, 2.7.1.48), encoded by ECOR32_cds_0625.
- ATP + UMP <=> ADP + UDP in the cytosol. UMP kinase (EC 2.7.4.14, 2.7.4.22, 2.7.4.4), encoded by ECOR32_cds_1101 or ECOR32_cds_3698.
- GTP + Uridine => GDP + H+ + UMP in the cytosol. Uridine kinase (GTP:Uridine) (EC 2.7.1.48), encoded by ECOR32_cds_0625.
- ATP + Inosine => ADP + H+ + IMP in the cytosol. Insosine kinase (EC 2.7.1.73), encoded by ECOR32_cds_1244.
- 2 ATP + H+ => P1,P4-Bis(5'-adenosyl) tetraphosphate + Diphosphate in the cytosol. Ap4A synthetase (EC 2.7.7), encoded by ECOR32_cds_0774 or ECOR32_cds_2625.
- P1,P4-Bis(5'-adenosyl) tetraphosphate + H2O => 2 ADP + 2 H+ in the cytosol. Ap4A hydrolase (EC 3.6.1.41), encoded by ECOR32_cds_2352 or ECOR32_cds_3038.
- ATP + H2O + H+ => ITP + Ammonium in the cytosol. ATP amine hydrolysis (spontaneous) (EC 3.5.4.17, 3.5.4.18), spontaneous (no gene).
- AMP + ITP <=> ADP + IDP in the cytosol. Adentylate kinase (ITP), encoded by ECOR32_cds_1247.
- H2O + ITP => H+ + IDP + Phosphate in the cytosol. Nucleoside-triphosphatase (ITP) (EC 3.6.1.5), encoded by ECOR32_cds_3322 or ECOR32_cds_3921.
- H2O + ITP => H+ + IMP + Diphosphate in the cytosol. Nucleoside triphosphate pyrophosphorylase (itp) (EC 3.6.1.-, 3.6.1.8, 3.6.1.9), encoded by ECOR32_cds_0701.
- Cytosine + H2O + H+ => Ammonium + Uracil in the cytosol. Cytosine deaminase (EC 3.5.4.1), encoded by ECOR32_cds_1388 or ECOR32_cds_1405 or ECOR32_cds_1900.
- ATP + CMP <=> ADP + CDP in the cytosol. Cytidylate kinase (CMP) (EC 2.7.4.14, 2.7.4.25), encoded by ECOR32_cds_1101.
- CDP + H2O => CMP + H+ + Phosphate in the cytosol. CDP phosphohydrolase (EC 3.6.1.5, 3.6.1.6), encoded by ECOR32_cds_2276.
- ATP + CDP <=> ADP + CTP in the cytosol. Nucleoside-diphosphate kinase (ATP:CDP) (EC 2.7.4.6), encoded by ECOR32_cds_1247 or ECOR32_cds_1858.
- CTP + H2O => CDP + H+ + Phosphate in the cytosol. Nucleoside-triphosphatase (CTP) (EC 3.6.1.15, 3.6.1.5), encoded by ECOR32_cds_2250 or ECOR32_cds_3921.
- CDP + H+ + Phosphoenolpyruvate => CTP + Pyruvate in the cytosol. Pyruvate kinase(4) (EC 2.7.1.40), encoded by ECOR32_cds_2368.
- CTP + H2O => CMP + H+ + Diphosphate in the cytosol. Nucleoside triphosphate pyrophosphorylase (ctp) (EC 3.6.1.65, 3.6.1.8, 3.6.1.9), encoded by ECOR32_cds_0886 or ECOR32_cds_1514.
- CTP + Reduced thioredoxin => DCTP + H2O + Oxidized thioredoxin in the cytosol. Ribonucleoside triphosphate reductase  CTP (EC 1.17.4.2), encoded by ECOR32_cds_4191.
- DCTP + H2O + H+ => DUTP + Ammonium in the cytosol. DCTP deaminase (EC 3.5.4.13), encoded by ECOR32_cds_0626.
- DUTP + H2O => DUMP + H+ + Diphosphate in the cytosol. DUTP diphosphatase (EC 3.6.1.-, 3.6.1.23, 3.6.1.9), encoded by ECOR32_cds_0442 or ECOR32_cds_2253.
- DUMP + H2O => Deoxyuridine + Phosphate in the cytosol. 5'-nucleotidase (dUMP) (EC 3.1.3.5, 3.1.3.89), encoded by ECOR32_cds_0404 or ECOR32_cds_0915 or ECOR32_cds_3301.
- ATP + Deoxyuridine => ADP + DUMP + H+ in the cytosol. Deoxyuridine kinase (ATP:Deoxyuridine) (EC 2.7.1.145, 2.7.1.21), encoded by ECOR32_cds_0196.
- DUMP + 5,10-Methylenetetrahydrofolate => 7,8-Dihydrofolate + DTMP in the cytosol. Thymidylate synthase (EC 2.1.1.45), encoded by ECOR32_cds_0843.
- ATP + DTMP <=> ADP + DTDP in the cytosol. DTMP kinase (EC 2.7.4.12, 2.7.4.13, 2.7.4.9), encoded by ECOR32_cds_0070.
- ATP + DTDP <=> ADP + DTTP in the cytosol. Nucleoside-diphosphate kinase (ATP:dTDP) (EC 2.7.4.6), encoded by ECOR32_cds_1247 or ECOR32_cds_1858.
- DTTP + H2O => DTMP + H+ + Diphosphate in the cytosol. Nucleoside triphosphate pyrophosphorylase (dttp) (EC 3.6.1.19, 3.6.1.9), encoded by ECOR32_cds_0442 or ECOR32_cds_0886 or ECOR32_cds_3141.
- DTMP + H2O => Phosphate + Thymidine in the cytosol. 5'-nucleotidase (dTMP) (EC 3.1.3.35, 3.1.3.5, 3.1.3.89), encoded by ECOR32_cds_0404 or ECOR32_cds_0915 or ECOR32_cds_3301.
- ATP + Thymidine => ADP + DTMP + H+ in the cytosol. Thymidine kinase (ATP:thymidine) (EC 2.7.1.145, 2.7.1.21), encoded by ECOR32_cds_0196.
- DTDP + H+ + Phosphoenolpyruvate => DTTP + Pyruvate in the cytosol. RE2954, encoded by ECOR32_cds_2368.
- ATP + DUMP <=> ADP + DUDP in the cytosol. Uridylate kinase (dUMP) (EC 2.7.4.13, 2.7.4.4, 2.7.4.9), encoded by ECOR32_cds_3698.
- ATP + DUDP <=> ADP + DUTP in the cytosol. Nucleoside-diphosphate kinase (ATP:dUDP) (EC 2.7.4.6), encoded by ECOR32_cds_1247 or ECOR32_cds_1858.
- ATP + DCDP <=> ADP + DCTP in the cytosol. Nucleoside-diphosphate kinase (ATP:dCDP) (EC 2.7.4.6), encoded by ECOR32_cds_1247 or ECOR32_cds_1858.
- DCTP + H2O => DCMP + H+ + Diphosphate in the cytosol. Nucleoside triphosphate pyrophosphorylase (dctp) (EC 3.6.1.12, 3.6.1.65, 3.6.1.9), encoded by ECOR32_cds_0442 or ECOR32_cds_0886 or ECOR32_cds_1514.
- ATP + DCMP <=> ADP + DCDP in the cytosol. Cytidylate kinase (dCMP) (EC 2.7.4.13, 2.7.4.14, 2.7.4.25), encoded by ECOR32_cds_1101.
- DCMP + H2O => Deoxycytidine + Phosphate in the cytosol. 5'-nucleotidase (dCMP) (EC 3.1.3.5, 3.1.3.89), encoded by ECOR32_cds_0404 or ECOR32_cds_0915.
- Deoxycytidine + H2O + H+ => Deoxyuridine + Ammonium in the cytosol. Deoxycytidine deaminase (EC 3.5.4.5), encoded by ECOR32_cds_0550.
- CTP + Flavodoxin (reduced) - obsolete => DCTP + Flavodoxin (oxidized) - obsolete + H2O in the cytosol. Ribonucleoside-triphosphate reductase (CTP) (flavodoxin), encoded by ECOR32_cds_2871 or (ECOR32_cds_0769 and ECOR32_cds_3466) or (ECOR32_cds_2871 and ECOR32_cds_3466) or (ECOR32_cds_0769 and ECOR32_cds_3466 and ECOR32_cds_3467) or (ECOR32_cds_2871 and ECOR32_cds_3466 and ECOR32_cds_3467) or (ECOR32_cds_0769 and ECOR32_cds_3466 and ECOR32_cds_3467 and ECOR32_cds_4045) or (ECOR32_cds_2871 and ECOR32_cds_3466 and ECOR32_cds_3467 and ECOR32_cds_4045).
- CDP + Reduced thioredoxin => DCDP + H2O + Oxidized thioredoxin in the cytosol. Ribonucleoside-diphosphate reductase (CDP) (EC 1.17.4.1), encoded by ECOR32_cds_1227 or ECOR32_cds_4191 or ECOR32_cds_4192 or (ECOR32_cds_0456 and ECOR32_cds_0457) or (ECOR32_cds_0456 and ECOR32_cds_0457 and ECOR32_cds_1926) or (ECOR32_cds_0456 and ECOR32_cds_0457 and ECOR32_cds_3565).
- CDP + Glutaredoxin (reduced) => DCDP + Glutaredoxin (oxidized) + H2O in the cytosol. Ribonucleoside-diphosphate reductase (CDP) (glutaredoxin), encoded by ECOR32_cds_1624 or ECOR32_cds_4192 or (ECOR32_cds_0036 and ECOR32_cds_4193) or (ECOR32_cds_1041 and ECOR32_cds_4193) or (ECOR32_cds_1624 and ECOR32_cds_4192) or (ECOR32_cds_1624 and ECOR32_cds_4193) or (ECOR32_cds_2280 and ECOR32_cds_4192) or (ECOR32_cds_2280 and ECOR32_cds_4193) or (ECOR32_cds_0036 and ECOR32_cds_4192 and ECOR32_cds_4193) or (ECOR32_cds_1041 and ECOR32_cds_4192 and ECOR32_cds_4193) or (ECOR32_cds_1624 and ECOR32_cds_4192 and ECOR32_cds_4193) or (ECOR32_cds_2280 and ECOR32_cds_4192 and ECOR32_cds_4193).
- 2 GTP => Cyclic diguanosine monophosphate + 2 Diphosphate in the cytosol. Diguanylate cyclase, encoded by ECOR32_cds_0307 or ECOR32_cds_0933 or ECOR32_cds_0981 or ECOR32_cds_1221 or ECOR32_cds_1266 or ECOR32_cds_1342 or ECOR32_cds_1486 or ECOR32_cds_1494 or ECOR32_cds_1495 or ECOR32_cds_2004 or ECOR32_cds_2460 or ECOR32_cds_2473 or ECOR32_cds_2552 or ECOR32_cds_3749 or ECOR32_cds_3787 or ECOR32_cds_3807 or ECOR32_cds_3815 or ECOR32_cds_3816 or ECOR32_cds_4249.
- GTP + H2O + H+ => Ammonium + XTP in the cytosol. GTP amine hydrolysis (spontaneous), spontaneous (no gene).
- H2O + XTP => H+ + Diphosphate + Xanthosine 5'-phosphate in the cytosol. Nucleoside triphosphate pyrophosphorylase (xtp) (EC 3.6.1.-, 3.6.1.66), encoded by ECOR32_cds_0701.
- GTP => 3',5'-Cyclic GMP + Diphosphate in the cytosol. Guanylate cyclase (EC 4.6.1.1, 4.6.1.2), encoded by ECOR32_cds_0182 or ECOR32_cds_3135 or ECOR32_cds_4350.
- 3',5'-Cyclic GMP + H2O => GMP + H+ in the cytosol. 3',5'-cyclic-nucleotide phosphodiesterase (EC 3.1.4.17, 3.1.4.35), encoded by ECOR32_cds_0119 or ECOR32_cds_0624 or ECOR32_cds_1266 or ECOR32_cds_2552 or ECOR32_cds_4250.
- 5-Phosphoguanylyl(3->5)guanosine + H2O => 2 GMP + H+ in the cytosol. Linear diguanylate phosphodiesterase, encoded by ECOR32_cds_0247.
- GDP + H2O => GMP + H+ + Phosphate in the cytosol. Nucleoside diphosphatase  GDP (EC 3.6.1.42, 3.6.1.5, 3.6.1.6), encoded by ECOR32_cds_0108 or ECOR32_cds_2276.
- H2O + UDP => H+ + Phosphate + UMP in the cytosol. Nucleoside diphosphatase  UDP (EC 3.1.3.2, 3.6.1.5, 3.6.1.6, 3.6.1.9), encoded by ECOR32_cds_2276.
- ATP + GDP <=> ADP + GTP in the cytosol. Nucleoside-diphosphate kinase (ATP:GDP) (EC 2.7.4.6), encoded by ECOR32_cds_1247 or ECOR32_cds_1858.
- ATP + UDP <=> ADP + UTP in the cytosol. Nucleoside-diphosphate kinase (ATP:UDP) (EC 2.7.4.6), encoded by ECOR32_cds_1247 or ECOR32_cds_1858.
- H2O + UTP => H+ + Diphosphate + UMP in the cytosol. Nucleoside triphosphate pyrophosphorylase (utp) (EC 3.6.1.8, 3.6.1.9), encoded by ECOR32_cds_0886 or ECOR32_cds_3141.
- Reduced thioredoxin + UTP => DUTP + H2O + Oxidized thioredoxin in the cytosol. Ribonucleoside triphosphate reductase  UTP (EC 1.17.4.2), encoded by ECOR32_cds_4191.
- Flavodoxin (reduced) - obsolete + UTP => DUTP + Flavodoxin (oxidized) - obsolete + H2O in the cytosol. Ribonucleoside-triphosphate reductase (UTP) (flavodoxin), encoded by ECOR32_cds_2871 or (ECOR32_cds_0769 and ECOR32_cds_3466) or (ECOR32_cds_2871 and ECOR32_cds_3466) or (ECOR32_cds_0769 and ECOR32_cds_3466 and ECOR32_cds_3467) or (ECOR32_cds_2871 and ECOR32_cds_3466 and ECOR32_cds_3467) or (ECOR32_cds_0769 and ECOR32_cds_3466 and ECOR32_cds_3467 and ECOR32_cds_4045) or (ECOR32_cds_2871 and ECOR32_cds_3466 and ECOR32_cds_3467 and ECOR32_cds_4045).
- ATP + H+ + Nicotinate D-ribonucleotide <=> Deamino-NAD+ + Diphosphate in the cytosol. Nicotinate-nucleotide adenylyltransferase (EC 2.7.7.1, 2.7.7.18), encoded by ECOR32_cds_2909.
- H2O + Xanthosine 5'-phosphate => Phosphate + Xanthosine in the periplasm. 5'-nucleotidase (XMP) (EC 3.1.3.5), encoded by ECOR32_cds_1240 or ECOR32_cds_2545.
- H2O + IMP => Inosine + Phosphate in the periplasm. 5'-nucleotidase (IMP) (EC 3.1.3.5, 3.1.3.99), encoded by ECOR32_cds_1240 or ECOR32_cds_2545.
- DIMP C10H12N4O7P + H2O => Deoxyinosine + Phosphate in the periplasm. 5'-nucleotidase (dIMP) (periplasm), encoded by ECOR32_cds_1240 or ECOR32_cds_2545.
- DUMP + H2O => Deoxyuridine + Phosphate in the periplasm. 5'-nucleotidase (dUMP) (EC 3.1.3.5, 3.1.3.89), encoded by ECOR32_cds_1240 or ECOR32_cds_2545.
- H2O + UMP => Phosphate + Uridine in the periplasm. 5'-nucleotidase (UMP) (EC 3.1.3.5), encoded by ECOR32_cds_1240 or ECOR32_cds_1344 or ECOR32_cds_2545.
- DCMP + H2O => Deoxycytidine + Phosphate in the periplasm. 5'-nucleotidase (dCMP) (EC 3.1.3.5, 3.1.3.89), encoded by ECOR32_cds_1240 or ECOR32_cds_2545.
- CMP + H2O => Cytidine + Phosphate in the cytosol. 5'-nucleotidase (CMP) (EC 3.1.3.5, 3.1.3.91), encoded by ECOR32_cds_0915 or ECOR32_cds_2882.
- Cytidine + H2O + H+ => Ammonium + Uridine in the cytosol. Cytidine deaminase (EC 3.5.4.5), encoded by ECOR32_cds_0550.
- ATP + Cytidine => ADP + CMP + H+ in the cytosol. ATP:cytidine 5'-phosphotransferase (EC 2.7.1.213, 2.7.1.48), encoded by ECOR32_cds_0625.
- Cytidine + GTP => CMP + GDP + H+ in the cytosol. Cytidine kinase (GTP) (EC 2.7.1.213, 2.7.1.48), encoded by ECOR32_cds_0625.
- CMP + H2O => Cytidine + Phosphate in the periplasm. 5'-nucleotidase (CMP) (EC 3.1.3.5, 3.1.3.91), encoded by ECOR32_cds_1240 or ECOR32_cds_1344 or ECOR32_cds_2545.
- DTMP + H2O => Phosphate + Thymidine in the periplasm. 5'-nucleotidase (dTMP) (EC 3.1.3.35, 3.1.3.5, 3.1.3.89), encoded by ECOR32_cds_1240 or ECOR32_cds_2545.
- DAMP + H2O => Deoxyadenosine + Phosphate in the periplasm. 5'-nucleotidase (dAMP) (EC 3.1.3.5, 3.1.3.89), encoded by ECOR32_cds_1240 or ECOR32_cds_2545.
- AMP + H2O => Adenosine + Phosphate in the cytosol. 5'-nucleotidase (AMP) (EC 3.1.3.5), encoded by ECOR32_cds_0915 or ECOR32_cds_1995 or ECOR32_cds_2882 or ECOR32_cds_4472.
- Adenosine + H2O + H+ => Inosine + Ammonium in the cytosol. Adenosine deaminase (EC 3.5.4.4), encoded by ECOR32_cds_1658.
- Adenosine + ATP => ADP + AMP + H+ in the cytosol. Adenosine kinase (EC 2.7.1.20, 2.7.1.74), encoded by ECOR32_cds_1247.
- AMP + H2O => Adenosine + Phosphate in the periplasm. 5'-nucleotidase (AMP) (EC 3.1.3.5), encoded by ECOR32_cds_1240 or ECOR32_cds_1344 or ECOR32_cds_2545.
- DGMP + H2O => Deoxyguanosine + Phosphate in the periplasm. 5'-nucleotidase (dGMP) (EC 3.1.3.5, 3.1.3.89), encoded by ECOR32_cds_1240 or ECOR32_cds_2545.
- GMP + H2O => Guanosine + Phosphate in the periplasm. 5'-nucleotidase (GMP) (EC 3.1.3.5), encoded by ECOR32_cds_1240 or ECOR32_cds_1344 or ECOR32_cds_2545.
- GTP + H2O => GDP + H+ + Phosphate in the cytosol. Nucleoside-triphosphatase (GTP) (EC 3.6.1.15, 3.6.1.5, 3.6.5.1, 3.6.5.2, 3.6.5.3, 3.6.5.4, 3.6.5.5, 3.6.5.6), encoded by ECOR32_cds_0514 or ECOR32_cds_0744 or ECOR32_cds_0937 or ECOR32_cds_1934 or ECOR32_cds_3269 or ECOR32_cds_3340 or ECOR32_cds_3921 or ECOR32_cds_3931 or (ECOR32_cds_1934 and ECOR32_cds_4225 and ECOR32_cds_4663).
- GTP + H2O => GDP + H+ + Phosphate in the periplasm. Nucleoside-triphosphatase (GTP) (periplasm) (EC 3.6.1.15, 3.6.1.5, 3.6.5.1, 3.6.5.2, 3.6.5.3, 3.6.5.4, 3.6.5.5, 3.6.5.6), encoded by ECOR32_cds_1172.
- GTP + H2O => GMP + H+ + Diphosphate in the cytosol. Nucleoside triphosphate pyrophosphorylase (gtp) (EC 3.6.1.-, 3.6.1.8, 3.6.1.9), encoded by ECOR32_cds_0886 or ECOR32_cds_3088.
- ATP + H2O => AMP + H+ + Diphosphate in the cytosol. Nucleoside triphosphate pyrophosphorylase (atp) (EC 3.6.1.8, 3.6.1.9), encoded by ECOR32_cds_0886 or ECOR32_cds_1096.
- GTP + H2O => Guanosine + Inorganic triphosphate in the cytosol. Nucleoside triphosphate tripolyhydrolase, encoded by ECOR32_cds_3687.
- H+ + Phosphoenolpyruvate + UDP => Pyruvate + UTP in the cytosol. Pyruvate kinase(2) (EC 2.7.1.40), encoded by ECOR32_cds_2368.
- GDP + H+ + Phosphoenolpyruvate => GTP + Pyruvate in the cytosol. Pyruvate kinase(3) (EC 2.7.1.40), encoded by ECOR32_cds_2368.
- ADP + Reduced thioredoxin => DADP + H2O + Oxidized thioredoxin in the cytosol. Ribonucleoside-diphosphate reductase (ADP) (EC 1.17.4.1), encoded by ECOR32_cds_1227 or ECOR32_cds_4191 or ECOR32_cds_4192 or (ECOR32_cds_0456 and ECOR32_cds_0457) or (ECOR32_cds_0456 and ECOR32_cds_0457 and ECOR32_cds_1926) or (ECOR32_cds_0456 and ECOR32_cds_0457 and ECOR32_cds_3565).
- ATP + DAMP <=> ADP + DADP in the cytosol. Deoxyadenylate kinase (EC 2.7.4.11, 2.7.4.13, 2.7.4.3), encoded by ECOR32_cds_1247.
- ATP + DADP <=> ADP + DATP in the cytosol. Nucleoside-diphosphate kinase (ATP:dADP) (EC 2.7.4.6), encoded by ECOR32_cds_1247 or ECOR32_cds_1858.
- DATP + H2O + H+ => DITP(4-) + Ammonium in the cytosol. DATP amine hydrolysis (spontaneous), spontaneous (no gene).
- DITP(4-) + H2O => DIMP C10H12N4O7P + H+ + Diphosphate in the cytosol. Nucleoside triphosphate pyrophosphorylase (ditp) (EC 3.6.1.-, 3.6.1.66), encoded by ECOR32_cds_0701.
- DIMP C10H12N4O7P + H2O => Deoxyinosine + Phosphate in the cytosol. 5'-nucleotidase (dIMP), encoded by ECOR32_cds_0404 or ECOR32_cds_0915 or ECOR32_cds_1995.
- DATP + H2O => DAMP + H+ + Diphosphate in the cytosol. Nucleoside triphosphate pyrophosphorylase (datp) (EC 3.6.1.19, 3.6.1.9), encoded by ECOR32_cds_0886 or ECOR32_cds_2380.
- DAMP + H2O => Deoxyadenosine + Phosphate in the cytosol. 5'-nucleotidase (dAMP) (EC 3.1.3.5, 3.1.3.89), encoded by ECOR32_cds_0404 or ECOR32_cds_0915.
- Deoxyadenosine + H2O + H+ => Deoxyinosine + Ammonium in the cytosol. Deoxyadenosine deaminase (EC 3.5.4.4), encoded by ECOR32_cds_1658.
- ADP + Glutaredoxin (reduced) => DADP + Glutaredoxin (oxidized) + H2O in the cytosol. Ribonucleoside-diphosphate reductase (ADP) (glutaredoxin), encoded by ECOR32_cds_1624 or ECOR32_cds_4192 or (ECOR32_cds_0036 and ECOR32_cds_4193) or (ECOR32_cds_1041 and ECOR32_cds_4193) or (ECOR32_cds_1624 and ECOR32_cds_4192) or (ECOR32_cds_1624 and ECOR32_cds_4193) or (ECOR32_cds_2280 and ECOR32_cds_4192) or (ECOR32_cds_2280 and ECOR32_cds_4193) or (ECOR32_cds_0036 and ECOR32_cds_4192 and ECOR32_cds_4193) or (ECOR32_cds_1041 and ECOR32_cds_4192 and ECOR32_cds_4193) or (ECOR32_cds_1624 and ECOR32_cds_4192 and ECOR32_cds_4193) or (ECOR32_cds_2280 and ECOR32_cds_4192 and ECOR32_cds_4193).
- GDP + Reduced thioredoxin => DGDP + H2O + Oxidized thioredoxin in the cytosol. Ribonucleoside-diphosphate reductase (GDP) (EC 1.17.4.1), encoded by ECOR32_cds_1227 or ECOR32_cds_4191 or ECOR32_cds_4192 or (ECOR32_cds_0456 and ECOR32_cds_0457) or (ECOR32_cds_0456 and ECOR32_cds_0457 and ECOR32_cds_1926) or (ECOR32_cds_0456 and ECOR32_cds_0457 and ECOR32_cds_3565).
- ATP + DGMP <=> ADP + DGDP in the cytosol. Deoxyguanylate kinase (dGMP:ATP) (EC 2.7.4.12, 2.7.4.13, 2.7.4.8), encoded by ECOR32_cds_2244.
- ATP + DGDP <=> ADP + DGTP in the cytosol. Nucleoside-diphosphate kinase (ATP:dGDP) (EC 2.7.4.6), encoded by ECOR32_cds_1247 or ECOR32_cds_1858.
- DGTP + H2O => DGMP + H+ + Diphosphate in the cytosol. Nucleoside triphosphate pyrophosphorylase (dgtp) (EC 3.6.1.-, 3.6.1.19, 3.6.1.9), encoded by ECOR32_cds_0886 or ECOR32_cds_3088.
- DGMP + H2O => Deoxyguanosine + Phosphate in the cytosol. 5'-nucleotidase (dGMP) (EC 3.1.3.5, 3.1.3.89), encoded by ECOR32_cds_0404 or ECOR32_cds_0915 or ECOR32_cds_1995.
- DGTP + H2O => Deoxyguanosine + Inorganic triphosphate in the cytosol. Nucleoside triphosphate tripolyhydrolase (EC 3.1.5.1), encoded by ECOR32_cds_3687.
- GDP + Glutaredoxin (reduced) => DGDP + Glutaredoxin (oxidized) + H2O in the cytosol. Ribonucleoside-diphosphate reductase (GDP) (glutaredoxin), encoded by ECOR32_cds_1624 or ECOR32_cds_4192 or (ECOR32_cds_0036 and ECOR32_cds_4193) or (ECOR32_cds_1041 and ECOR32_cds_4193) or (ECOR32_cds_1624 and ECOR32_cds_4192) or (ECOR32_cds_1624 and ECOR32_cds_4193) or (ECOR32_cds_2280 and ECOR32_cds_4192) or (ECOR32_cds_2280 and ECOR32_cds_4193) or (ECOR32_cds_0036 and ECOR32_cds_4192 and ECOR32_cds_4193) or (ECOR32_cds_1041 and ECOR32_cds_4192 and ECOR32_cds_4193) or (ECOR32_cds_1624 and ECOR32_cds_4192 and ECOR32_cds_4193) or (ECOR32_cds_2280 and ECOR32_cds_4192 and ECOR32_cds_4193).
- Reduced thioredoxin + UDP => DUDP + H2O + Oxidized thioredoxin in the cytosol. Ribonucleoside-diphosphate reductase (UDP) (EC 1.17.4.1), encoded by ECOR32_cds_1227 or ECOR32_cds_4191 or ECOR32_cds_4192 or (ECOR32_cds_0456 and ECOR32_cds_0457) or (ECOR32_cds_0456 and ECOR32_cds_0457 and ECOR32_cds_1926) or (ECOR32_cds_0456 and ECOR32_cds_0457 and ECOR32_cds_3565).
- Glutaredoxin (reduced) + UDP => DUDP + Glutaredoxin (oxidized) + H2O in the cytosol. Ribonucleoside-diphosphate reductase (UDP) (glutaredoxin), encoded by ECOR32_cds_1624 or ECOR32_cds_4192 or (ECOR32_cds_0036 and ECOR32_cds_4193) or (ECOR32_cds_1041 and ECOR32_cds_4193) or (ECOR32_cds_1624 and ECOR32_cds_4192) or (ECOR32_cds_1624 and ECOR32_cds_4193) or (ECOR32_cds_2280 and ECOR32_cds_4192) or (ECOR32_cds_2280 and ECOR32_cds_4193) or (ECOR32_cds_0036 and ECOR32_cds_4192 and ECOR32_cds_4193) or (ECOR32_cds_1041 and ECOR32_cds_4192 and ECOR32_cds_4193) or (ECOR32_cds_1624 and ECOR32_cds_4192 and ECOR32_cds_4193) or (ECOR32_cds_2280 and ECOR32_cds_4192 and ECOR32_cds_4193).
- ATP + Reduced thioredoxin => DATP + H2O + Oxidized thioredoxin in the cytosol. Ribonucleoside triphosphate reductase  ATP (EC 1.17.4.2), encoded by ECOR32_cds_4191.
- ATP + Flavodoxin (reduced) - obsolete => DATP + Flavodoxin (oxidized) - obsolete + H2O in the cytosol. Ribonucleoside-triphosphate reductase (ATP) (flavodoxin), encoded by ECOR32_cds_2871 or (ECOR32_cds_0769 and ECOR32_cds_3466) or (ECOR32_cds_2871 and ECOR32_cds_3466) or (ECOR32_cds_0769 and ECOR32_cds_3466 and ECOR32_cds_3467) or (ECOR32_cds_2871 and ECOR32_cds_3466 and ECOR32_cds_3467) or (ECOR32_cds_0769 and ECOR32_cds_3466 and ECOR32_cds_3467 and ECOR32_cds_4045) or (ECOR32_cds_2871 and ECOR32_cds_3466 and ECOR32_cds_3467 and ECOR32_cds_4045).
- GTP + Reduced thioredoxin => DGTP + H2O + Oxidized thioredoxin in the cytosol. Ribonucleoside triphosphate reductase  GTP (EC 1.17.4.2), encoded by ECOR32_cds_4191.
- Flavodoxin (reduced) - obsolete + GTP => DGTP + Flavodoxin (oxidized) - obsolete + H2O in the cytosol. Ribonucleoside-triphosphate reductase (GTP) (flavodoxin), encoded by ECOR32_cds_2871 or (ECOR32_cds_0769 and ECOR32_cds_3466) or (ECOR32_cds_2871 and ECOR32_cds_3466) or (ECOR32_cds_0769 and ECOR32_cds_3466 and ECOR32_cds_3467) or (ECOR32_cds_2871 and ECOR32_cds_3466 and ECOR32_cds_3467) or (ECOR32_cds_0769 and ECOR32_cds_3466 and ECOR32_cds_3467 and ECOR32_cds_4045) or (ECOR32_cds_2871 and ECOR32_cds_3466 and ECOR32_cds_3467 and ECOR32_cds_4045).

Genes: ECOR32_cds_3487, ECOR32_cds_1203, ECOR32_cds_1344, ECOR32_cds_0915, ECOR32_cds_1658, ECOR32_cds_2223, ECOR32_cds_1247, ECOR32_cds_2741, ECOR32_cds_3542, ECOR32_cds_3867, ECOR32_cds_1993, ECOR32_cds_2718, ECOR32_cds_1252, ECOR32_cds_2484, ECOR32_cds_2352, ECOR32_cds_3038, ECOR32_cds_0774, ECOR32_cds_2625, ECOR32_cds_2276, ECOR32_cds_1388, ECOR32_cds_1405, ECOR32_cds_1900, ECOR32_cds_0550, ECOR32_cds_0625, ECOR32_cds_1101, ECOR32_cds_0626, ECOR32_cds_2244, ECOR32_cds_0307, ECOR32_cds_0933, ECOR32_cds_0981, ECOR32_cds_1221, ECOR32_cds_1266, ECOR32_cds_1342, ECOR32_cds_1486, ECOR32_cds_1494, ECOR32_cds_1495, ECOR32_cds_2004, ECOR32_cds_2460, ECOR32_cds_2473, ECOR32_cds_2552, ECOR32_cds_3749, ECOR32_cds_3787, ECOR32_cds_3807, ECOR32_cds_3815, ECOR32_cds_3816, ECOR32_cds_4249, ECOR32_cds_0070, ECOR32_cds_0546, ECOR32_cds_0547, ECOR32_cds_0196, ECOR32_cds_3310, ECOR32_cds_3312, ECOR32_cds_0442, ECOR32_cds_2253, ECOR32_cds_1244, ECOR32_cds_0182, ECOR32_cds_3135, ECOR32_cds_4350, ECOR32_cds_0782, ECOR32_cds_0786, ECOR32_cds_1462, ECOR32_cds_3650, ECOR32_cds_0784, ECOR32_cds_0785, ECOR32_cds_0790, ECOR32_cds_1452, ECOR32_cds_1454, ECOR32_cds_1453, ECOR32_cds_0797, ECOR32_cds_0798, ECOR32_cds_0799, ECOR32_cds_3018, ECOR32_cds_0247, ECOR32_cds_0108, ECOR32_cds_1858, ECOR32_cds_2909, ECOR32_cds_0404, ECOR32_cds_3301, ECOR32_cds_1240, ECOR32_cds_2545, ECOR32_cds_1995, ECOR32_cds_2882, ECOR32_cds_4472, ECOR32_cds_3322, ECOR32_cds_3921, ECOR32_cds_0514, ECOR32_cds_0744, ECOR32_cds_0937, ECOR32_cds_1934, ECOR32_cds_3269, ECOR32_cds_3340, ECOR32_cds_3931, ECOR32_cds_4225, ECOR32_cds_4663, ECOR32_cds_1172, ECOR32_cds_2250, ECOR32_cds_0886, ECOR32_cds_3088, ECOR32_cds_0701, ECOR32_cds_1514, ECOR32_cds_2380, ECOR32_cds_1096, ECOR32_cds_3141, ECOR32_cds_3687, ECOR32_cds_2716, ECOR32_cds_4250, ECOR32_cds_0119, ECOR32_cds_0624, ECOR32_cds_1204, ECOR32_cds_1749, ECOR32_cds_2368, ECOR32_cds_3512, ECOR32_cds_1201, ECOR32_cds_1206, ECOR32_cds_1227, ECOR32_cds_4191, ECOR32_cds_4192, ECOR32_cds_0456, ECOR32_cds_0457, ECOR32_cds_1926, ECOR32_cds_3565, ECOR32_cds_1624, ECOR32_cds_0036, ECOR32_cds_4193, ECOR32_cds_1041, ECOR32_cds_2280, ECOR32_cds_2871, ECOR32_cds_0769, ECOR32_cds_3466, ECOR32_cds_3467, ECOR32_cds_4045, ECOR32_cds_0843, ECOR32_cds_3698, ECOR32_cds_1835, ECOR32_cds_1205

Subsystem: Nucleotide Salvage Pathway